Pathway: Metabolic pathways - Streptomyces auratus (part 8 of 8)
KEGG pathway sauh01100
Organism: Streptomyces auratus (Prokaryotes > Bacteria > Actinomycetota > Streptomyces)
The steps and any description are KEGG's general ones. This genome's genes are matched to them by orthology.

## Further reactions
- CDP-diacylglycerol <=> Phosphatidylglycerophosphate. CDP-diacylglycerol + sn-Glycerol 3-phosphate <=> CMP + Phosphatidylglycerophosphate (R01801, EC 2.7.8.5). Catalysed by CDP-diacylglycerol---glycerol-3-phosphate 3-phosphatidyltransferase: pgsA (SU9_025865).
- CDP-diacylglycerol + Phosphatidylglycerol <=> Cardiolipin. Phosphatidylglycerol + CDP-diacylglycerol <=> Cardiolipin + CMP (R02030, EC 2.7.8.41). Catalysed by cardiolipin synthase (CMP-forming): SU9_003575.
- D-Glucose 6-phosphate <=> D-Glucose. ATP + D-Glucose <=> ADP + D-Glucose 6-phosphate (R00299, EC 2.7.1.2). Catalysed by glucokinase: SU9_004560, SU9_004725, SU9_008530, SU9_020085, SU9_028375.
- D-Glucose 6-phosphate <=> D-Fructose 6-phosphate (R00771, EC 5.3.1.9). Catalysed by glucose-6-phosphate isomerase: pgi.
- D-Glucose 6-phosphate <=> 1D-myo-Inositol 3-phosphate (R07324, EC 5.5.1.4). Catalysed by myo-inositol-1-phosphate synthase: SU9_017315.
- D-Ornithine <=> 5-Amino-2-oxopentanoic acid. D-Ornithine + H2O + Oxygen <=> 5-Amino-2-oxopentanoic acid + Ammonia + Hydrogen peroxide (R02457, EC 1.4.3.3). Catalysed by D-amino-acid oxidase: SU9_029305.
- D-Ornithine <=> D-Arginine. D-Arginine + H2O <=> D-Ornithine + Urea (R02458, EC 3.5.3.10). Catalysed by guanidinobutyrase / D-arginase: speB (SU9_011755).
- Lactosylceramide <=> Glucosylceramide. Lactosylceramide + H2O <=> Glucosylceramide + D-Galactose (R03355, EC 3.2.1.23). Catalysed by beta-galactosidase: SU9_030015.
- Lactosylceramide sulfate <=> Gangliotriaosylceramide-II3 sulfate. Gangliotriaosylceramide-II3 sulfate + H2O <=> Lactosylceramide sulfate + N-Acetyl-D-galactosamine (R12963, EC 3.2.1.52). Catalysed by hexosaminidase: SU9_011855, SU9_021415.
- Glutathione <=> Cys-Gly. Glutathione + H2O <=> Cys-Gly + L-Glutamate (R00494, EC 3.4.19.13). Catalysed by gamma-glutamyltranspeptidase / glutathione hydrolase: ggt (SU9_001980), ggt (SU9_028565), SU9_028650.
- Cys-Gly <=> Glycine + L-Cysteine. Cys-Gly + H2O <=> L-Cysteine + Glycine (R00899, EC 3.4.11.1, 3.4.11.2). Catalysed by leucyl aminopeptidase: SU9_008775; aminopeptidase N: pepN (SU9_007910), pepN (SU9_011035), pepN (SU9_011065).
- Glutathione <=> (5-L-Glutamyl)-L-amino acid. Glutathione + L-Amino acid <=> Cys-Gly + (5-L-Glutamyl)-L-amino acid (R01262, EC 2.3.2.2). Catalysed by gamma-glutamyltranspeptidase / glutathione hydrolase: ggt, SU9_028650.
- R-S-Glutathione <=> R-S-Cysteinylglycine. R-S-Glutathione + H2O <=> R-S-Cysteinylglycine + L-Glutamate (R03916, EC 2.3.2.2). Catalysed by gamma-glutamyltranspeptidase / glutathione hydrolase: ggt, SU9_028650.
- R-S-Cysteinylglycine <=> S-Substituted L-cysteine. R-S-Cysteinylglycine + H2O <=> S-Substituted L-cysteine + Glycine (R04951, EC 3.4.11.1, 3.4.11.2). Catalysed by leucyl aminopeptidase: SU9_008775; aminopeptidase N: pepN.
- Glutathione disulfide <=> Glutathione. Hydrogen peroxide + 2 Glutathione <=> Glutathione disulfide + 2 H2O (R00274, EC 1.11.1.9). Catalysed by glutathione peroxidase: SU9_003220.
- L-Fuculose 1-phosphate <=> Glycerone phosphate. L-Fuculose 1-phosphate <=> Glycerone phosphate + (S)-Lactaldehyde (R02262, EC 4.1.2.17). Catalysed by L-fuculose-phosphate aldolase: SU9_007250.
- L-Fucose <=> L-Fucono-1,5-lactone. L-Fucose + NAD+ <=> L-Fucono-1,5-lactone + NADH + H+ (R08926, EC 1.1.1.122). Catalysed by D-threo-aldose 1-dehydrogenase: SU9_006095.
- L-Fucono-1,5-lactone <=> L-Fuconate. L-Fucono-1,5-lactone + H2O <=> L-Fuconate (R10689, EC 3.1.1.120). Catalysed by L-fucono-1,5-lactonase: SU9_006090.
- Nitroalkane <=> Nitrite. Ethylnitronate + Oxygen + Reduced FMN <=> Acetaldehyde + Nitrite + FMN + H2O (R00025, EC 1.13.12.16). Catalysed by nitronate monooxygenase: SU9_001340, SU9_010635.
- Peptide <=> L-Proline. Peptide + H2O <=> L-Proline + Peptide (R00135, EC 3.4.11.5). Catalysed by proline iminopeptidase: SU9_012480.
- 4-Hydroxy-2-oxoglutarate <=> Glyoxylate. 4-Hydroxy-2-oxoglutarate <=> Pyruvate + Glyoxylate (R00470, EC 4.1.3.42). Catalysed by 2-dehydro-3-deoxyphosphogluconate aldolase / (4S)-4-hydroxy-2-oxoglutarate aldolase: eda, SU9_009795.
- L-Asparagine <=> L-Aspartate. ATP + L-Aspartate + L-Glutamine + H2O <=> AMP + Diphosphate + L-Asparagine + L-Glutamate (R00578, EC 6.3.5.4). Catalysed by asparagine synthase (glutamine-hydrolysing): asnB (SU9_001590), asnB (SU9_004860), asnB (SU9_006520), SU9_018355, SU9_026805, asnB (SU9_027610).
- ITP <=> IMP. ITP + H2O <=> IMP + Diphosphate (R00720, EC 3.6.1.66). Catalysed by XTP/dITP diphosphohydrolase: rdgB.
- ITP <=> IDP. ATP + IDP <=> ADP + ITP (R00722, EC 2.7.4.6). Catalysed by nucleoside-diphosphate kinase: ndk, SU9_011290.
- Ethanol <=> Acetaldehyde. Ethanol + NADP+ <=> Acetaldehyde + NADPH + H+ (R00746, EC 1.1.1.2). Catalysed by alcohol dehydrogenase (NADP+): SU9_018130.
- Ethanol <=> Acetaldehyde. Ethanol + NAD+ <=> Acetaldehyde + NADH + H+ (R00754, EC 1.1.1.1). Catalysed by S-(hydroxymethyl)glutathione dehydrogenase / alcohol dehydrogenase: SU9_006400, SU9_009395; alcohol dehydrogenase, propanol-preferring: SU9_002300.
- D-Sorbitol <=> D-Fructose. D-Sorbitol + NAD+ <=> D-Fructose + NADH + H+ (R00875, EC 1.1.1.14). Catalysed by L-iditol 2-dehydrogenase: SU9_000955.
- Dolichyl phosphate D-mannose <=> GDP-mannose + Dolichyl phosphate. GDP-mannose + Dolichyl phosphate <=> GDP + Dolichyl phosphate D-mannose (R01009, EC 2.4.1.83). Catalysed by dolichol-phosphate mannosyltransferase: SU9_030905.
- D-Ribose <=> D-Ribose 5-phosphate. ATP + D-Ribose <=> ADP + D-Ribose 5-phosphate (R01051, EC 2.7.1.15). Catalysed by ribokinase: SU9_004740, SU9_010015.
- 5-Methylcytosine <=> Thymine. 5-Methylcytosine + H2O <=> Thymine + Ammonia (R01411, EC 3.5.4.1). Catalysed by cytosine/creatinine deaminase: SU9_014945; cytosine/creatinine deaminase: SU9_015330.
- D-Xylose <=> D-Xylulose (R01432, EC 5.3.1.5). Catalysed by xylose isomerase: xylA.
- Cob(I)alamin <=> Cobamide coenzyme. ATP + Cob(I)alamin <=> Triphosphate + Cobamide coenzyme (R01492, EC 2.5.1.17). Catalysed by cob(I)alamin adenosyltransferase: SU9_024055; cob(I)alamin adenosyltransferase: cobO.
- Deoxycytidine <=> dCMP. dCMP + H2O <=> Deoxycytidine + Orthophosphate (R01664, EC 3.1.3.5). Catalysed by 5'-nucleotidase: SU9_005570, SU9_019830; 5'-nucleotidase: SU9_012105.
- Pyridoxal <=> Pyridoxine. Pyridoxine + NADP+ <=> Pyridoxal + NADPH + H+ (R01708, EC 1.1.1.65). Catalysed by pyridoxine 4-dehydrogenase: SU9_003830.
- Pyridoxal <=> Pyridoxamine. Pyridoxamine + H2O + Oxygen <=> Pyridoxal + Ammonia + Hydrogen peroxide (R01710, EC 1.4.3.5). Catalysed by pyridoxamine 5'-phosphate oxidase: SU9_014375, pdxH.
- Pyridoxal <=> Pyridoxine. Pyridoxine + Oxygen <=> Pyridoxal + Hydrogen peroxide (R01711, EC 1.4.3.5). Catalysed by pyridoxamine 5'-phosphate oxidase: SU9_014375, pdxH.
- (R)-S-Lactoylglutathione <=> (R)-Lactate. (R)-S-Lactoylglutathione + H2O <=> Glutathione + (R)-Lactate (R01736, EC 3.1.2.6). Catalysed by hydroxyacylglutathione hydrolase: SU9_005255.
- O-Acetyl-L-homoserine <=> L-Homocysteine. O-Acetyl-L-homoserine + Thiosulfate + Thioredoxin + H+ <=> L-Homocysteine + Sulfite + Thioredoxin disulfide + Acetate (R02026). Catalysed by cystathionine gamma-synthase: SU9_002740, SU9_022040.
- Imidazole-4-acetaldehyde <=> Imidazole-4-acetate. Imidazole-4-acetaldehyde + NAD+ + H2O <=> Imidazole-4-acetate + NADH + H+ (R04065, EC 1.2.1.3). Catalysed by aldehyde dehydrogenase (NAD+): SU9_006405, SU9_009495, SU9_019065, SU9_021700.
- N-Methylhistamine <=> Methylimidazole acetaldehyde. N-Methylhistamine + H2O + Oxygen <=> Methylimidazole acetaldehyde + Ammonia + Hydrogen peroxide (R04674, EC 1.4.3.4). Catalysed by monoamine oxidase: SU9_005655.
- Mannitol <=> D-Mannitol 1-phosphate. D-Mannitol 1-phosphate + H2O <=> Mannitol + Orthophosphate (R02167, EC 3.1.3.22). Catalysed by mannitol-1-/sugar-/sorbitol-6-phosphatase: SU9_005540, SU9_009635, SU9_022200.
- Nicotinamide-beta-riboside <=> Nicotinamide. Nicotinamide-beta-riboside + Orthophosphate <=> Nicotinamide + alpha-D-Ribose 1-phosphate (R02294, EC 2.4.2.1). Catalysed by purine-nucleoside phosphorylase: SU9_021720.
- Nicotinamide-beta-riboside <=> Nicotinamide D-ribonucleotide. Nicotinamide D-ribonucleotide + H2O <=> Nicotinamide-beta-riboside + Orthophosphate (R02323, EC 3.1.3.5). Catalysed by 5'-nucleotidase: SU9_005570, SU9_019830; 5'-nucleotidase: SU9_012105.
- Nicotinamide D-ribonucleotide <=> NAD+. NAD+ + H2O <=> AMP + Nicotinamide D-ribonucleotide (R00103, EC 3.6.1.22). Catalysed by NAD+ diphosphatase: nudC.
- Nicotinamide D-ribonucleotide <=> NAD+. ATP + Nicotinamide D-ribonucleotide <=> Diphosphate + NAD+ (R00137, EC 2.7.7.18). Catalysed by nicotinate-nucleotide adenylyltransferase: nadD.
- Nicotinamide D-ribonucleotide <=> Nicotinate D-ribonucleotide. Nicotinamide D-ribonucleotide + H2O <=> Nicotinate D-ribonucleotide + Ammonia (R02322, EC 3.5.1.42). Catalysed by nicotinamide-nucleotide amidase: SU9_025870.
- Deoxycytidine <=> Deoxyuridine. Deoxycytidine + H2O <=> Deoxyuridine + Ammonia (R02485, EC 3.5.4.5). Catalysed by cytidine deaminase: SU9_000370, SU9_021540.
- Deoxyuridine <=> dUMP. ATP + Deoxyuridine <=> ADP + dUMP (R02099, EC 2.7.1.21). Catalysed by thymidine kinase: SU9_026275.
- Deoxyuridine <=> dUMP. dUMP + H2O <=> Deoxyuridine + Orthophosphate (R02102, EC 3.1.3.5). Catalysed by 5'-nucleotidase: SU9_005570, SU9_019830; 5'-nucleotidase: SU9_012105.
- Deoxyuridine <=> Uracil. Deoxyuridine + Orthophosphate <=> Uracil + 2-Deoxy-D-ribose 1-phosphate (R02484, EC 2.4.2.4, 2.4.2.1). Catalysed by thymidine phosphorylase: SU9_021585; purine-nucleoside phosphorylase: SU9_021720.
- beta-D-Fructose 6-phosphate <=> alpha-D-Glucose 6-phosphate. alpha-D-Glucose 6-phosphate <=> beta-D-Fructose 6-phosphate (R02740, EC 5.3.1.9). Catalysed by glucose-6-phosphate isomerase: pgi.
- 2-Deoxy-D-ribose 5-phosphate <=> D-Glyceraldehyde 3-phosphate. 2-Deoxy-D-ribose 5-phosphate <=> D-Glyceraldehyde 3-phosphate + Acetaldehyde (R01066, EC 4.1.2.4). Catalysed by deoxyribose-phosphate aldolase: deoC (SU9_021705).
- 2-Deoxy-D-ribose 5-phosphate <=> Deoxyribose. 2-Deoxy-D-ribose 5-phosphate + ADP <=> Deoxyribose + ATP (R02750, EC 2.7.1.15). Catalysed by ribokinase: SU9_004740, SU9_010015.
- 3-Oxoacyl-[acyl-carrier protein] <=> (3R)-3-Hydroxyacyl-[acyl-carrier protein]. (3R)-3-Hydroxyacyl-[acyl-carrier protein] + NADP+ <=> 3-Oxoacyl-[acyl-carrier protein] + NADPH + H+ (R02767, EC 1.1.1.100). Catalysed by 3-oxoacyl-[acyl-carrier protein] reductase: fabG, SU9_006085, SU9_007190, SU9_027425, SU9_027500, SU9_027515, SU9_027660, SU9_028550, SU9_031280, SU9_031845.
- UDP-N-acetylmuramoyl-L-alanine <=> UDP-N-acetylmuramoyl-L-alanyl-D-glutamate. ATP + UDP-N-acetylmuramoyl-L-alanine + D-Glutamate <=> ADP + Orthophosphate + UDP-N-acetylmuramoyl-L-alanyl-D-glutamate (R02783, EC 6.3.2.9). Catalysed by UDP-N-acetylmuramoylalanine--D-glutamate ligase: SU9_008320.
- UDP-N-acetylmuramoyl-L-alanyl-gamma-D-glutamyl-L-lysine <=> UDPMurNAc(oyl-L-Ala-D-gamma-Glu-L-Lys-D-Ala-D-Ala). ATP + UDP-N-acetylmuramoyl-L-alanyl-gamma-D-glutamyl-L-lysine + D-Alanyl-D-alanine <=> ADP + Orthophosphate + UDPMurNAc(oyl-L-Ala-D-gamma-Glu-L-Lys-D-Ala-D-Ala) (R04573, EC 6.3.2.10). Catalysed by UDP-N-acetylmuramoyl-tripeptide--D-alanyl-D-alanine ligase: murF.
- UDPMurNAc(oyl-L-Ala-D-gamma-Glu-L-Lys-D-Ala-D-Ala) <=> MurAc(oyl-L-Ala-D-gamma-Glu-L-Lys-D-Ala-D-Ala)-diphospho-undecaprenol. UDPMurNAc(oyl-L-Ala-D-gamma-Glu-L-Lys-D-Ala-D-Ala) + di-trans,poly-cis-Undecaprenyl phosphate <=> UMP + MurAc(oyl-L-Ala-D-gamma-Glu-L-Lys-D-Ala-D-Ala)-diphospho-undecaprenol (R05629, EC 2.7.8.13). Catalysed by phospho-N-acetylmuramoyl-pentapeptide-transferase: SU9_008325.
- MurAc(oyl-L-Ala-D-gamma-Glu-L-Lys-D-Ala-D-Ala)-diphospho-undecaprenol <=> Undecaprenyl-diphospho-N-acetylmuramoyl-(N-acetylglucosamine)-L-alanyl-gamma-D-glutamyl-L-lysyl-D-alanyl-D-alanine. MurAc(oyl-L-Ala-D-gamma-Glu-L-Lys-D-Ala-D-Ala)-diphospho-undecaprenol + UDP-N-acetyl-alpha-D-glucosamine <=> Undecaprenyl-diphospho-N-acetylmuramoyl-(N-acetylglucosamine)-L-alanyl-gamma-D-glutamyl-L-lysyl-D-alanyl-D-alanine + UDP (R05662, EC 2.4.1.227). Catalysed by UDP-N-acetylglucosamine--N-acetylmuramyl-(pentapeptide) pyrophosphoryl-undecaprenol N-acetylglucosamine transferase: murG, SU9_024255.
- Undecaprenyl-diphospho-N-acetylmuramoyl-(N-acetylglucosamine)-L-alanyl-gamma-D-glutamyl-L-lysyl-D-alanyl-D-alanine <=> Undecaprenyl-diphospho-N-acetylmuramoyl-(N-acetylglucosamine)-L-alanyl-D-isoglutaminyl-L-lysyl-D-alanyl-D-alanine. ATP + Undecaprenyl-diphospho-N-acetylmuramoyl-(N-acetylglucosamine)-L-alanyl-gamma-D-glutamyl-L-lysyl-D-alanyl-D-alanine + Ammonia <=> ADP + Orthophosphate + Undecaprenyl-diphospho-N-acetylmuramoyl-(N-acetylglucosamine)-L-alanyl-D-isoglutaminyl-L-lysyl-D-alanyl-D-alanine (R05030, EC 6.3.5.13). Catalysed by lipid II isoglutaminyl synthase (glutamine-hydrolysing): SU9_031790; lipid II isoglutaminyl synthase (glutamine-hydrolysing): SU9_031795.
- XTP <=> Xanthosine 5'-phosphate. XTP + H2O <=> Xanthosine 5'-phosphate + Diphosphate (R02720, EC 3.6.1.66). Catalysed by XTP/dITP diphosphohydrolase: rdgB.
- 5-Hydroxyindoleacetaldehyde <=> Serotonin. Serotonin + H2O + Oxygen <=> 5-Hydroxyindoleacetaldehyde + Ammonia + Hydrogen peroxide (R02908, EC 1.4.3.4). Catalysed by monoamine oxidase: SU9_005655.
- Pantetheine <=> Pantetheine 4'-phosphate. ATP + Pantetheine <=> ADP + Pantetheine 4'-phosphate (R02971, EC 2.7.1.33). Catalysed by type I pantothenate kinase: SU9_014640; type III pantothenate kinase: SU9_019290.
- UDP-N-acetylmuramoyl-L-alanine <=> UDP-N-acetylmuramate. ATP + UDP-N-acetylmuramate + L-Alanine <=> ADP + Orthophosphate + UDP-N-acetylmuramoyl-L-alanine (R03193, EC 6.3.2.8). Catalysed by UDP-N-acetylmuramate--alanine ligase: SU9_027335.
- O-Acetyl-L-homoserine <=> L-Cystathionine. O-Acetyl-L-homoserine + L-Cysteine <=> L-Cystathionine + Acetate (R03217, EC 2.5.1.48). Catalysed by cystathionine gamma-synthase: SU9_002740, SU9_022040.
- 4-Trimethylammoniobutanal <=> 4-Trimethylammoniobutanoate. 4-Trimethylammoniobutanal + NAD+ + H2O <=> 4-Trimethylammoniobutanoate + NADH + H+ (R03283, EC 1.2.1.3). Catalysed by aldehyde dehydrogenase (NAD+): SU9_006405, SU9_009495, SU9_019065, SU9_021700.
- 2-Carboxy-2,5-dihydro-5-oxofuran-2-acetate <=> 2-Oxo-2,3-dihydrofuran-5-acetate. 2-Carboxy-2,5-dihydro-5-oxofuran-2-acetate <=> 2-Oxo-2,3-dihydrofuran-5-acetate + CO2 (R03470, EC 4.1.1.44). Catalysed by 3-oxoadipate enol-lactonase / 4-carboxymuconolactone decarboxylase: pcaC.
- Carbamate <=> Carbamoyl phosphate. ATP + Carbamate <=> ADP + Carbamoyl phosphate (R01395, EC 6.3.5.5). Catalysed by carbamoyl-phosphate synthase large subunit: carB; carbamoyl-phosphate synthase small subunit: carA.
- D-Allose 6-phosphate <=> D-Allulose 6-phosphate (R09030, EC 5.3.1.6). Catalysed by ribose 5-phosphate isomerase B: SU9_011000.
- L-Selenocysteine <=> L-Alanine + Hydrogen selenide. L-Selenocysteine + Reduced acceptor <=> Hydrogen selenide + L-Alanine + Acceptor (R03599, EC 4.4.1.16). Catalysed by cysteine desulfurase / selenocysteine lyase: SU9_000600, SU9_007495.
- 5,6-Dihydroxyindole <=> Indole-5,6-quinone. 2 5,6-Dihydroxyindole + Oxygen <=> 2 Indole-5,6-quinone + 2 H2O (R04884, EC 1.14.18.1). Catalysed by tyrosinase: SU9_033190.
- 2-Dehydro-3-deoxy-L-fuconate <=> L-Fuconate. L-Fuconate <=> 2-Dehydro-3-deoxy-L-fuconate + H2O (R03688, EC 4.2.1.68). Catalysed by L-fuconate dehydratase: SU9_006120.
- Aminoacetone <=> Methylglyoxal. Aminoacetone + H2O + Oxygen <=> Methylglyoxal + Ammonia + Hydrogen peroxide (R02529, EC 1.4.3.21, 1.4.3.4). Catalysed by monoamine oxidase: SU9_005655; primary-amine oxidase: SU9_027415.
- Phylloquinone <=> Phylloquinol. Phylloquinone + NADH + H+ <=> Phylloquinol + NAD+ (R03816, EC 1.6.5.2). Catalysed by NAD(P)H dehydrogenase (quinone): SU9_017930; NAD(P)H dehydrogenase (quinone): SU9_001105, wrbA, SU9_025165.
- Glutaminyl-tRNA <=> L-Glutamyl-tRNA(Gln). Glutaminyl-tRNA + L-Glutamate + Orthophosphate + ADP <=> L-Glutamyl-tRNA(Gln) + L-Glutamine + ATP + H2O (R03905, EC 6.3.5.7). Catalysed by aspartyl-tRNA(Asn)/glutamyl-tRNA(Gln) amidotransferase subunit A: SU9_012020, SU9_013995, SU9_018275, gatA (SU9_024695); aspartyl-tRNA(Asn)/glutamyl-tRNA(Gln) amidotransferase subunit B: gatB (SU9_024705); aspartyl-tRNA(Asn)/glutamyl-tRNA(Gln) amidotransferase subunit C: gatC (SU9_024690).
- 3-Hydroxyisovaleryl-CoA <=> 3-Methylcrotonyl-CoA. 3-Hydroxyisovaleryl-CoA <=> 3-Methylcrotonyl-CoA + H2O (R04137, EC 4.2.1.17). Catalysed by enoyl-CoA hydratase: SU9_024425; 3-hydroxyacyl-CoA dehydrogenase / enoyl-CoA hydratase / 3-hydroxybutyryl-CoA epimerase: SU9_029255.
- Globoside <=> alpha-D-Galactosyl-(1->4)-beta-D-galactosyl-(1->4)-beta-D-glucosyl-(1<->1)-ceramide. alpha-D-Galactosyl-(1->4)-beta-D-galactosyl-(1->4)-beta-D-glucosyl-(1<->1)-ceramide + N-Acetyl-D-galactosamine <=> Globoside + H2O (R04184, EC 3.2.1.52). Catalysed by hexosaminidase: SU9_011855, SU9_021415.
- alpha-D-Galactosyl-(1->4)-beta-D-galactosyl-(1->4)-beta-D-glucosyl-(1<->1)-ceramide <=> Lactosylceramide. alpha-D-Galactosyl-(1->4)-beta-D-galactosyl-(1->4)-beta-D-glucosyl-(1<->1)-ceramide + H2O <=> D-Galactose + Lactosylceramide (R03618, EC 3.2.1.22). Catalysed by alpha-galactosidase: SU9_003910, SU9_004555, SU9_027345.
- (2S,3S)-3-Hydroxy-2-methylbutanoyl-CoA <=> 2-Methylacetoacetyl-CoA. (2S,3S)-3-Hydroxy-2-methylbutanoyl-CoA + NAD+ <=> 2-Methylacetoacetyl-CoA + NADH + H+ (R04203, EC 1.1.1.35). Catalysed by 3-hydroxyacyl-CoA dehydrogenase / enoyl-CoA hydratase / 3-hydroxybutyryl-CoA epimerase: SU9_029255.
- (2S,3S)-3-Hydroxy-2-methylbutanoyl-CoA <=> 2-Methylbut-2-enoyl-CoA. (2S,3S)-3-Hydroxy-2-methylbutanoyl-CoA <=> 2-Methylbut-2-enoyl-CoA + H2O (R04204, EC 4.2.1.17). Catalysed by enoyl-CoA hydratase: SU9_024425; 3-hydroxyacyl-CoA dehydrogenase / enoyl-CoA hydratase / 3-hydroxybutyryl-CoA epimerase: SU9_029255.
- 2-Methylbut-2-enoyl-CoA <=> (S)-2-Methylbutanoyl-CoA. (S)-2-Methylbutanoyl-CoA + Acceptor <=> 2-Methylbut-2-enoyl-CoA + Reduced acceptor (R03172, EC 1.3.8.5, 1.3.8.7). Catalysed by acyl-CoA dehydrogenase: SU9_000655, SU9_006310, SU9_030610; short-chain 2-methylacyl-CoA dehydrogenase: SU9_011850.
- O-1-Alk-1-enyl-2-acyl-sn-glycero-3-phosphoethanolamine <=> 1-Alkenyl-2-acylglycerol. O-1-Alk-1-enyl-2-acyl-sn-glycero-3-phosphoethanolamine + H2O <=> 1-Alkenyl-2-acylglycerol + Ethanolamine phosphate (R07381, EC 3.1.4.3). Catalysed by phospholipase C: SU9_001510, SU9_002155, SU9_015340, SU9_024755, SU9_027905.
- N-Acetyl-D-galactosaminyl-(N-acetylneuraminyl)-D-galactosyl-D-glucosylceramide <=> GM3. N-Acetyl-D-galactosaminyl-(N-acetylneuraminyl)-D-galactosyl-D-glucosylceramide + H2O <=> GM3 + N-Acetyl-D-galactosamine (R04586, EC 3.2.1.52). Catalysed by hexosaminidase: SU9_011855, SU9_021415.
- GM3 <=> Lactosylceramide. Lactosylceramide + N-Acetylneuraminate <=> GM3 + H2O (R03491, EC 3.2.1.18). Catalysed by sialidase-1: SU9_004170, SU9_009140, SU9_028990.
- Cortolone <=> Tetrahydrocortisone. Cortolone + NAD+ <=> Tetrahydrocortisone + NADH + H+ (R04831, EC 1.1.1.53). Catalysed by 3alpha(or 20beta)-hydroxysteroid dehydrogenase: SU9_014265.
- Cortol <=> Urocortisol. Cortol + NAD+ <=> Urocortisol + NADH + H+ (R04834, EC 1.1.1.53). Catalysed by 3alpha(or 20beta)-hydroxysteroid dehydrogenase: SU9_014265.
- Pregnanediol <=> Pregnanolone. Pregnanediol + NAD+ <=> Pregnanolone + NADH + H+ (R04847, EC 1.1.1.53). Catalysed by 3alpha(or 20beta)-hydroxysteroid dehydrogenase: SU9_014265.
- 3-(3-Hydroxyphenyl)propanoic acid <=> 3-(2,3-Dihydroxyphenyl)propanoate. 3-(3-Hydroxyphenyl)propanoic acid + Oxygen + NADH + H+ <=> 3-(2,3-Dihydroxyphenyl)propanoate + H2O + NAD+ (R06786, EC 1.14.13.127). Catalysed by 3-(3-hydroxy-phenyl)propionate hydroxylase: SU9_014130.
- Phenylpropanoate <=> cis-3-(Carboxy-ethyl)-3,5-cyclo-hexadiene-1,2-diol. Phenylpropanoate + Oxygen + NADH + H+ <=> cis-3-(Carboxy-ethyl)-3,5-cyclo-hexadiene-1,2-diol + NAD+ (R06782, EC 1.14.12.19). Catalysed by 3-phenylpropionate/trans-cinnamate dioxygenase ferredoxin reductase component: SU9_008435, SU9_010170; 3-phenylpropionate/trans-cinnamate dioxygenase ferredoxin component: SU9_002695, SU9_003695, SU9_007505.
- 5-Hydroxyindoleacetaldehyde <=> 5-Hydroxyindoleacetate. 5-Hydroxyindoleacetaldehyde + NAD+ + H2O <=> 5-Hydroxyindoleacetate + H+ + NADH (R04903, EC 1.2.1.3). Catalysed by aldehyde dehydrogenase (NAD+): SU9_006405, SU9_009495, SU9_019065, SU9_021700.
- 5-Hydroxykynurenamine <=> 4,6-Dihydroxyquinoline. 5-Hydroxykynurenamine + H2O + Oxygen <=> 4,6-Dihydroxyquinoline + Ammonia + Hydrogen peroxide + H2O (R04908, EC 1.4.3.4). Catalysed by monoamine oxidase: SU9_005655.
- Se-Methyl-L-selenocysteine <=> Methaneselenol. Se-Methyl-L-selenocysteine + H2O <=> Pyruvate + Ammonia + Methaneselenol (R09366, EC 4.4.1.1). Catalysed by cystathionine gamma-lyase: SU9_017460.
- L-Selenocysteine <=> L-Selenocystathionine. O-Phosphorylhomoserine + L-Selenocysteine <=> L-Selenocystathionine + Orthophosphate (R04944, EC 2.5.1.48). Catalysed by cystathionine gamma-synthase: SU9_002740, SU9_022040.
- L-Selenocystathionine <=> Selenohomocysteine. L-Selenocystathionine + H2O <=> Selenohomocysteine + Ammonia + Pyruvate (R04941, EC 4.4.1.13). Catalysed by cysteine-S-conjugate beta-lyase: SU9_002210, SU9_017115.
- Selenohomocysteine <=> L-Selenomethionine. Selenohomocysteine + 5-Methyltetrahydropteroyltri-L-glutamate <=> L-Selenomethionine + Tetrahydropteroyltri-L-glutamate (R09365, EC 2.1.1.13, 2.1.1.14). Catalysed by 5-methyltetrahydrofolate--homocysteine methyltransferase: metH; 5-methyltetrahydropteroyltriglutamate--homocysteine methyltransferase: metE.
- L-Selenomethionine <=> Methaneselenol. L-Selenomethionine + H2O <=> Methaneselenol + Ammonia + 2-Oxobutanoate (R04770, EC 4.4.1.1, 4.4.1.11). Catalysed by cystathionine gamma-lyase: SU9_017460; methionine-gamma-lyase: SU9_000200.
- L-Selenomethionine <=> Selenomethionyl-tRNA(Met). ATP + L-Selenomethionine + tRNA(Met) <=> AMP + Diphosphate + Selenomethionyl-tRNA(Met) (R04773, EC 6.1.1.10). Catalysed by methionyl-tRNA synthetase: SU9_016740.
- L-Selenocysteine <=> L-Selenocystathionine. O-Succinyl-L-homoserine + L-Selenocysteine <=> L-Selenocystathionine + Succinate (R04946, EC 2.5.1.48). Catalysed by cystathionine gamma-synthase: SU9_002740, SU9_022040.
- GA2 <=> Lactosylceramide. GA2 + H2O <=> Lactosylceramide + N-Acetyl-D-galactosamine (R03492, EC 3.2.1.52). Catalysed by hexosaminidase: SU9_011855, SU9_021415.
- trans-3-Chloroacrylic acid <=> trans-3-Chloroallyl aldehyde. trans-3-Chloroallyl aldehyde + H2O <=> trans-3-Chloroacrylic acid + 2 H+ (R05237, EC 1.2.1.3). Catalysed by aldehyde dehydrogenase (NAD+): SU9_006405, SU9_009495, SU9_019065, SU9_021700.
- trans-3-Chloroallyl aldehyde <=> trans-3-Chloro-2-propene-1-ol. trans-3-Chloro-2-propene-1-ol + NAD+ <=> trans-3-Chloroallyl aldehyde + NADH + H+ (R05233, EC 1.1.1.1). Catalysed by S-(hydroxymethyl)glutathione dehydrogenase / alcohol dehydrogenase: SU9_006400, SU9_009395; alcohol dehydrogenase, propanol-preferring: SU9_002300.
- cis-3-Chloroacrylic acid <=> cis-3-Chloroallyl aldehyde. cis-3-Chloroallyl aldehyde + H2O <=> cis-3-Chloroacrylic acid + 2 H+ (R05238, EC 1.2.1.3). Catalysed by aldehyde dehydrogenase (NAD+): SU9_006405, SU9_009495, SU9_019065, SU9_021700.
- cis-3-Chloroallyl aldehyde <=> cis-3-Chloro-2-propene-1-ol. cis-3-Chloro-2-propene-1-ol + NAD+ <=> cis-3-Chloroallyl aldehyde + NADH + H+ (R05234, EC 1.1.1.1). Catalysed by S-(hydroxymethyl)glutathione dehydrogenase / alcohol dehydrogenase: SU9_006400, SU9_009395; alcohol dehydrogenase, propanol-preferring: SU9_002300.
- Chloroacetic acid <=> Chloroacetaldehyde. Chloroacetaldehyde + NAD+ + H2O <=> Chloroacetic acid + NADH + H+ (R05286, EC 1.2.1.3). Catalysed by aldehyde dehydrogenase (NAD+): SU9_006405, SU9_009495, SU9_019065, SU9_021700.
- Adipate semialdehyde <=> Adipate. Adipate semialdehyde + NADP+ + H2O <=> Adipate + NADPH + H+ (R05099, EC 1.2.1.4). Catalysed by NADP-dependent aldehyde dehydrogenase: SU9_007405.
- cis-2-Chloro-4-carboxymethylenebut-2-en-1,4-olide <=> 2-Chloromaleylacetate. cis-2-Chloro-4-carboxymethylenebut-2-en-1,4-olide + H2O <=> 2-Chloromaleylacetate (R05511, EC 3.1.1.45). Catalysed by carboxymethylenebutenolidase: SU9_001020.
- Cobalt-precorrin 3 <=> Cobalt-precorrin 4. Cobalt-precorrin 3 + S-Adenosyl-L-methionine <=> Cobalt-precorrin 4 + S-Adenosyl-L-homocysteine (R05809, EC 2.1.1.131). Catalysed by precorrin-2 C20-methyltransferase / precorrin-3B C17-methyltransferase: SU9_016580.
- L-Allothreonine <=> Glycine. L-Allothreonine <=> Glycine + Acetaldehyde (R06171, EC 4.1.2.48). Catalysed by threonine aldolase: SU9_004615.
- (R)-Lipoate <=> Lipoyl-AMP. ATP + (R)-Lipoate <=> Diphosphate + Lipoyl-AMP (R07770, EC 6.3.1.20). Catalysed by lipoate---protein ligase: SU9_028640.
- 4-Fluoromuconolactone <=> 2-Maleylacetate. 4-Fluoromuconolactone + H2O <=> 2-Maleylacetate + Hydrofluoric acid (R08121, EC 3.1.1.45). Catalysed by carboxymethylenebutenolidase: SU9_001020.
- 1D-chiro-Inositol <=> 1-Keto-D-chiro-inositol. 1D-chiro-Inositol + NAD+ <=> 1-Keto-D-chiro-inositol + NADH + H+ (R09951, EC 1.1.1.369). Catalysed by myo-inositol 2-dehydrogenase / D-chiro-inositol 1-dehydrogenase: SU9_011625, SU9_011650.
- Linamarin <=> Acetone cyanohydrin. Linamarin + H2O <=> Acetone cyanohydrin + beta-D-Glucose (R10040, EC 3.2.1.21). Catalysed by beta-glucosidase: SU9_009990; beta-glucosidase: SU9_010545.
- (S)-2-Aminobutanoate <=> 2-Oxobutanoate. (S)-2-Aminobutanoate + 2-Oxoglutarate <=> 2-Oxobutanoate + L-Glutamate (R10991, EC 2.6.1.42). Catalysed by branched-chain amino acid aminotransferase: SU9_005445, SU9_024875.
- (S)-2-Aminobutanoate <=> gamma-L-Glutamyl-L-2-aminobutyrate. ATP + L-Glutamate + (S)-2-Aminobutanoate <=> ADP + Orthophosphate + gamma-L-Glutamyl-L-2-aminobutyrate (R10993, EC 6.3.2.2). Catalysed by glutamate---cysteine ligase: egtA.
- (R)-Lipoate <=> Enzyme N6-(lipoyl)lysine. ATP + (R)-Lipoate + [Lipoyl-carrier protein]-L-lysine <=> Protein N6-(lipoyl)lysine + AMP + Diphosphate (R11143, EC 6.3.1.20). Catalysed by lipoate---protein ligase: SU9_028640.
- Triacylated phosphatidyl-myo-inositol tetramannoside <=> Triacylated phosphatidyl-myo-inositol pentamannoside. beta-D-Mannosylphosphodecaprenol + Triacylated phosphatidyl-myo-inositol tetramannoside <=> Decaprenol phosphate + Triacylated phosphatidyl-myo-inositol pentamannoside (R11997, EC 2.4.1.-). Catalysed by alpha-1,2-mannosyltransferase: SU9_016450.
- (R)-Lipoate <=> Lipoylprotein. ATP + (R)-Lipoate + Glycine cleavage system H <=> Lipoylprotein + AMP + Diphosphate (R12433, EC 6.3.1.20). Catalysed by lipoate---protein ligase: SU9_028640.
- Dihydrolipoate <=> Dihydrolipoyl-AMP. ATP + Dihydrolipoate <=> Dihydrolipoyl-AMP + Diphosphate (R12434). Catalysed by lipoate---protein ligase: SU9_028640.
- Bilirubin <=> Biliverdin. Bilirubin + Oxidised coenzyme F420-(gamma-Glu)n <=> Biliverdin + Reduced coenzyme F420-(gamma-Glu)n (R12481, EC 1.3.98.-). Catalysed by F420H(2)-dependent biliverdin reductase: SU9_016125.
- Daidzin <=> Daidzein. Daidzin + H2O <=> Daidzein + beta-D-Glucose (R13051, EC 3.2.1.21). Catalysed by beta-glucosidase: SU9_009990; beta-glucosidase: SU9_010545.
- 2-Aminoethylphosphonate <=> Phosphonoacetaldehyde. 2-Aminoethylphosphonate + Oxygen + H2O <=> Phosphonoacetaldehyde + Ammonia + Hydrogen peroxide (R13389, EC 1.5.3.27). Catalysed by 2-(methylaminoethyl)phosphonate oxidase: SU9_012135.
- Acyl-[acyl-carrier protein] + Malonyl-[acyl-carrier protein] <=> 3-Oxoacyl-[acyl-carrier protein] + CO2 + Acyl-carrier protein (R02768, EC 2.3.1.179). Catalysed by 3-oxoacyl-[acyl-carrier-protein] synthase II: fabF, SU9_026750.

## Other genes on the map
- SU9_013470: fatty acid desaturase [K00507; EC 1.14.19.1]
- SU9_016525: fatty acid desaturase [K00507; EC 1.14.19.1]
- atpB (SU9_023995): F0F1 ATP synthase subunit A [K02108]
- SU9_024005: F0F1 ATP synthase subunit B [K02109]
- atpE (SU9_024000): ATP synthase F0 subunit C [K02110]
- atpA (SU9_024015): F0F1 ATP synthase subunit alpha [K02111; EC 7.1.2.2, 7.2.2.1]
- atpD (SU9_024025): F0F1 ATP synthase subunit beta [K02112; EC 7.1.2.2, 7.2.2.1]
- SU9_024010: F0F1 ATP synthase subunit delta [K02113]
- SU9_024030: F0F1 ATP synthase subunit epsilon [K02114]
- SU9_024020: F0F1 ATP synthase subunit gamma [K02115]
- ctaD (SU9_006660): cytochrome c oxidase subunit I [K02274; EC 7.1.1.9]
- ctaD (SU9_008650): cytochrome c oxidase subunit I [K02274; EC 7.1.1.9]
- ctaD (SU9_009560): cytochrome c oxidase subunit I [K02274; EC 7.1.1.9]
- coxB (SU9_008655): cytochrome c oxidase subunit II [K02275; EC 7.1.1.9]
- SU9_008630: heme-copper oxidase subunit III [K02276; EC 7.1.1.9]
- nagB (SU9_023480): glucosamine-6-phosphate deaminase [K02564; EC 3.5.99.6]
- SU9_008340: penicillin-binding protein 2 [K03587; EC 3.4.16.4]
- SU9_013325: NAD(P)/FAD-dependent oxidoreductase [K03885; EC 1.6.5.9]
- SU9_015605: NAD(P)/FAD-dependent oxidoreductase [K03885; EC 1.6.5.9]
- SU9_030540: NAD(P)/FAD-dependent oxidoreductase [K03885; EC 1.6.5.9]
- SU9_008625: c-type cytochrome [K03889; EC 7.1.1.8]
- SU9_008620: Rieske (2Fe-2S) protein [K03890; EC 7.1.1.8]
- SU9_008615: ubiquinol-cytochrome c reductase cytochrome b subunit [K03891; EC 7.1.1.8]
- SU9_010920: penicillin-binding protein 2 [K05364]
- SU9_017055: penicillin-binding protein 2 [K05364]
- SU9_021800: penicillin-binding protein 2 [K05364]
- SU9_023870: penicillin-binding protein 2 [K05364]
- SU9_022530: penicillin-binding protein [K05366; EC 2.4.99.28, 3.4.16.4]
- mrdA (SU9_010885): penicillin-binding protein 2 [K05515; EC 3.4.16.4]
- SU9_014180: D-alanyl-D-alanine carboxypeptidase [K07258; EC 3.4.16.4]
- SU9_021070: DUF5136 domain-containing protein [K07258; EC 3.4.16.4]
- SU9_029300: D-alanyl-D-alanine carboxypeptidase [K07258; EC 3.4.16.4]
- SU9_029580: D-alanyl-D-alanine carboxypeptidase [K07258; EC 3.4.16.4]
- SU9_030985: D-alanyl-D-alanine carboxypeptidase [K07258; EC 3.4.16.4]
- dacB (SU9_019160): D-alanyl-D-alanine carboxypeptidase/D-alanyl-D-alanine-endopeptidase [K07259; EC 3.4.16.4, 3.4.21.-]
- dacB (SU9_032615): D-alanyl-D-alanine carboxypeptidase/D-alanyl-D-alanine-endopeptidase [K07259; EC 3.4.16.4, 3.4.21.-]
- SU9_014175: glycosyltransferase family 39 protein [K14340; EC 2.4.1.-]
- SU9_029935: acid phosphatase [K21302; EC 3.1.3.64]
- SU9_032775: acid phosphatase [K21302; EC 3.1.3.64]
- SU9_008645: cytochrome c oxidase subunit 4 [K27109; EC 7.1.1.9]

## Modules complete in this genome
- Valine/isoleucine biosynthesis, pyruvate => valine / 2-oxobutanoate => isoleucine (M00019)
- Serine biosynthesis, glycerate-3P => serine (M00020)
- GABA (gamma-Aminobutyrate) shunt (M00027)
- Riboflavin biosynthesis, plants and bacteria, GTP => riboflavin/FMN/FAD (M00125)
- C10-C20 isoprenoid biosynthesis, bacteria (M00364)
- C10-C20 isoprenoid biosynthesis, archaea (M00365)
- Histidine biosynthesis, PRPP => histidine (M00026)
- Ornithine biosynthesis, glutamate => ornithine (M00028)
- Methionine degradation (M00035)
- De novo purine biosynthesis, PRPP + glutamine => IMP (M00048)
- Adenine ribonucleotide biosynthesis, IMP => ADP,ATP (M00049)
- Guanine ribonucleotide biosynthesis, IMP => GDP,GTP (M00050)
- Pyrimidine ribonucleotide biosynthesis, UMP => UDP/UTP,CDP/CTP (M00052)
- Ectoine biosynthesis, aspartate => ectoine (M00033)
- Deoxyribonucleotide biosynthesis, ADP/GDP/CDP/UDP => dATP/dGTP/dCTP/dUTP (M00053)
- beta-Oxidation, acyl-CoA synthesis (M00086)
- Cysteine biosynthesis, homocysteine + serine => cysteine (M00338)
- NADH:quinone oxidoreductase, prokaryotes (M00144)
- Succinate dehydrogenase, prokaryotes (M00149)
- Citrate cycle, first carbon oxidation, oxaloacetate => 2-oxoglutarate (M00010)
- Citrate cycle, second carbon oxidation, 2-oxoglutarate => oxaloacetate (M00011)
- Glycolysis, core module involving three-carbon compounds (M00002)
- Gluconeogenesis, oxaloacetate => fructose-6P (M00003)
- Pentose phosphate pathway (Pentose phosphate cycle) (M00004)
- PRPP biosynthesis, ribose-5P => PRPP (M00005)
- Pentose phosphate pathway, oxidative phase, glucose-6P => ribulose-5P (M00006)
- Glycolysis (Embden-Meyerhof pathway), glucose => pyruvate (M00001)
- NAD biosynthesis, aspartate => quinolinate => NAD (M00115)
- Pentose phosphate pathway, non-oxidative phase, fructose-6P => ribose-5P (M00007)
- Citrate cycle (TCA cycle, Krebs cycle) (M00009)
- Proline biosynthesis, glutamate => proline (M00015)
- Lysine biosynthesis, succinyl-DAP pathway, aspartate => lysine (M00016)
- Threonine biosynthesis, aspartate => homoserine => threonine (M00018)
- Coenzyme A biosynthesis, pantothenate => CoA (M00120)
- Biotin biosynthesis, pimeloyl-ACP/CoA => biotin (M00123)
- C5 isoprenoid biosynthesis, non-mevalonate pathway (M00096)
- Lycopene biosynthesis, geranylgeranyl-PP => lycopene (M00097)
- Propanoyl-CoA metabolism, propanoyl-CoA => succinyl-CoA (M00741)
- Assimilatory sulfate reduction, sulfate => H2S (M00176)
- Purine degradation, xanthine => urea (M00546)
- Cytochrome bc1 complex respiratory unit (M00151)
- Cytochrome c oxidase, prokaryotes (M00155)
- Betaine biosynthesis, choline => betaine (M00555)
- Glycine cleavage system (M00621)
- Galactose degradation, Leloir pathway, galactose => alpha-D-glucose-1P (M00632)
- UDP-Gal biosynthesis, Gal => UDP-Gal (M00554)
- Isoleucine biosynthesis, threonine => 2-oxobutanoate => isoleucine (M00570)
- F-type ATPase, prokaryotes and chloroplasts (M00157)
- Phosphate acetyltransferase-acetate kinase pathway, acetyl-CoA => acetate (M00579)
- Leucine biosynthesis, 2-oxoisovalerate => 2-oxoisocaproate (M00432)
- CAM (Crassulacean acid metabolism), dark (M00168)
- Pyruvate oxidation, pyruvate => acetyl-CoA (M00307)
- beta-Oxidation (M00087)
- Phosphatidylcholine (PC) biosynthesis, PE => PC (M00091)
- Phosphatidylethanolamine (PE) biosynthesis, PA => PS => PE (M00093)
- Arginine biosynthesis, ornithine => arginine (M00844)
- Siroheme biosynthesis, glutamyl-tRNA => siroheme (M00846)
- Lipoic acid biosynthesis, plants and bacteria, octanoyl-ACP => dihydrolipoyl-E2/H (M00881)
- Pyrimidine deoxyribonucleotide biosynthesis, UDP => dTTP (M00938)
- Proline degradation, proline => glutamate (M00970)
- Proline metabolism (M00972)
- Guanine ribonucleotide degradation, GMP => Urate (M00959)
- Heme biosynthesis, bacteria, glutamyl-tRNA => coproporphyrin III => heme (M00926)
- UDP-GlcNAc biosynthesis, prokaryotes, Fru-6P => UDP-GlcNAc (M00909)
- Adenine ribonucleotide degradation, AMP => Urate (M00958)
- Pyridoxal phosphate biosynthesis, R5P + glyceraldehyde-3P + glutamine => pyridoxal-P (M00916)
- Menaquinone biosynthesis, futalosine pathway (M00930)
- UDP-MurNAc biosynthesis, Fru-6P => UDP-MurNAc (M00995)
- GDP-L-Fuc biosynthesis, GDP-Man => GDP-L-Fuc (M01016)
- Deferoxamine biosynthesis, lysine => deferoxamine E/B (M01053)
- Ornithine-ammonia cycle (M00978)
- UDP-Galf biosynthesis, UDP-Glc => UDP-Galf (M01004)
- GDP-Man biosynthesis, Fru-6P => GDP-Man (M01000)
